Bordetella (asaldivar93/cobra): Reactions with no subsystem (part 6 of 6)
Organism: an organism or community that the file does not name
1252 reactions and 2823 genes.

- ATP + Deamino-NAD+ + L-Glutamine + H2O → PROTON cy + L-Glutamate + AMP + Diphosphate + NAD+ in the cytosol. _NAD_SYNTH_GLN_RXN_Bola, encoded by YHR074W or HS10587 or EG10663.
- 5-Phospho-alpha-D-ribose 1-diphosphate + L-Glutamine + H2O → 5-Phospho-beta-D-ribosylamine + Diphosphate + L-Glutamate in the cytosol. _PRPPAMIDOTRANS_RXN_Bola, encoded by YMR300C or HS05157 or EG10794.
- TRNA(Gln) + L-Glutamine + ATP ⇌ L-Glutaminyl-tRNA(Gln) + Diphosphate + AMP in the cytosol. _GLUTAMINE__TRNA_LIGASE_RXN_Bola, encoded by G-10742 or EG10390.
- Dehydroglycine + 1-deoxy-D-xylulose 5-phosphate + Thiocarboxyadenylated-ThiS-Proteins ⇌ (2R,5Z)-4-methyl-5-[2-(phosphonatooxy)ethylidene]-2,5-dihydro-1,3-thiazole-2-carboxylate + Thi-S + 2 H2O in the cytosol. _THIAZOLSYN2_RXN_Bola, encoded by BSU11690 or EG11589.
- L-Cysteate + H2O → Sulfite + Pyruvate + Ammonia + PROTON cy in the cytosol. _44125_RXN_Bola, encoded by G-12196 or G-12230.
- Pyruvate + L-Valine → L-Alanine + 3-Methyl-2-oxobutanoate in the cytosol. _VALINE_PYRUVATE_AMINOTRANSFER_RXN_Bola, encoded by EG10107.
- 7,8-dihydromethanopterin + A(H2) ⇌ 5,6,7,8-tetrahydromethanopterin + A in the cytosol. _RXN_15555_Bola, encoded by G-27163.
- C78-alpha-mycolate-pks13 + CPD1G-69 ⇌ 6-O-mycolyl-beta-D-mannopyranosyl-1-phosphoheptaprenol + PKS13 in the cytosol. _RXN1G_288_Bola, encoded by G185E-8098.
- 6-O-mycolyl-beta-D-mannopyranosyl-1-phosphoheptaprenol + Alpha,alpha'-Trehalose 6-phosphate ⇌ 6'-O-mycolyltrehalose-6'phosphate + CPD1G-69 in the cytosol. _RXN1G_807_Bola, encoded by G185E-5399.
- 6-O-trans-keto-mycolyl-beta-D-mannopyranosyl-1-phosphoheptaprenol + Alpha,alpha'-Trehalose 6-phosphate ⇌ 6-O-trans-keto-mycolyl-trehalose 6-phosphate + CPD1G-69 in the cytosol. _RXN1G_811_Bola, encoded by G185E-5399.
- 6-O-cis-keto-mycolyl-beta-D-mannopyranosyl-1-phosphoheptaprenol + Alpha,alpha'-Trehalose 6-phosphate ⇌ 6-O-cis-keto-mycolyl-trehalose 6-phosphate + CPD1G-69 in the cytosol. _RXN1G_810_Bola, encoded by G185E-5399.
- 6-O-trans-methoxy-mycolyl-beta-D-mannopyranosyl-1-phosphoheptaprenol + Alpha,alpha'-Trehalose 6-phosphate ⇌ 6-O-trans-methoxy-mycolyl-trehalose 6-phosphate + CPD1G-69 in the cytosol. _RXN1G_809_Bola, encoded by G185E-5399.
- 6-O-cis-methoxy-mycolyl-beta-D-mannopyranosyl-1-phosphoheptaprenol + Alpha,alpha'-Trehalose 6-phosphate ⇌ 6-O-cis-methoxy-mycolyl-trehalose 6-phosphate + CPD1G-69 in the cytosol. _RXN1G_808_Bola, encoded by G185E-5399.
- C87-trans-keto-mycolate-pks13 + CPD1G-69 ⇌ 6-O-trans-keto-mycolyl-beta-D-mannopyranosyl-1-phosphoheptaprenol + PKS13 in the cytosol. _RXN1G_292_Bola, encoded by G185E-8098.
- C86-cis-keto-mycolate-pks13 + CPD1G-69 ⇌ 6-O-cis-keto-mycolyl-beta-D-mannopyranosyl-1-phosphoheptaprenol + PKS13 in the cytosol. _RXN1G_291_Bola, encoded by G185E-8098.
- C86-trans-methoxy-mycolate-pks13 + CPD1G-69 ⇌ 6-O-trans-methoxy-mycolyl-beta-D-mannopyranosyl-1-phosphoheptaprenol + PKS13 in the cytosol. _RXN1G_290_Bola, encoded by G185E-8098.
- C85-cis-methoxy-mycolate-pks13 + CPD1G-69 ⇌ 6-O-cis-methoxy-mycolyl-beta-D-mannopyranosyl-1-phosphoheptaprenol + PKS13 in the cytosol. _RXN1G_289_Bola, encoded by G185E-8098.
- 6-O-cis-methoxy-mycolyl-trehalose 6-phosphate + H2O → CPD1G-1345 + Phosphate in the cytosol. _RXN1G_1436_Bola, encoded by G185E-6208 or G185E-7677.
- Mycobacterial-Arabinogalactans + CPD1G-1345 ⇌ arabinogalactan-cis-methoxy-mycolate + (Glc)2 in the cytosol. _RXN1G_1634_Bola, encoded by G185E-8100 or G185E-6081 or G185E-4246.
- Mycobacterial-Arabinogalactans + CPD1G-1354 ⇌ arabinogalactan-trans-keto-mycolate + (Glc)2 in the cytosol. _RXN1G_1637_Bola, encoded by G185E-8100 or G185E-6081 or G185E-4246.
- Mycobacterial-Arabinogalactans + CPD1G-1353 ⇌ arabinogalactan-cis-keto-mycolate + (Glc)2 in the cytosol. _RXN1G_1636_Bola, encoded by G185E-8100 or G185E-6081 or G185E-4246.
- Mycobacterial-Arabinogalactans + CPD1G-1346 ⇌ arabinogalactan-trans-methoxy-mycolate + (Glc)2 in the cytosol. _RXN1G_1635_Bola, encoded by G185E-8100 or G185E-6081 or G185E-4246.
- Mycobacterial-Arabinogalactans + CPD1G-1344 ⇌ CPD1G-1531 + (Glc)2 in the cytosol. _RXN1G_1633_Bola, encoded by G185E-8100 or G185E-6081 or G185E-4246.
- CPD1G-855 + (Glc)2 → 2 CPD1G-1354 in the cytosol. _RXN1G_1152_Bola, encoded by G185E-8100 or G185E-6081 or G185E-4246.
- 6-O-trans-methoxy-mycolyl-trehalose 6-phosphate + H2O → CPD1G-1346 + Phosphate in the cytosol. _RXN1G_1437_Bola, encoded by G185E-6208 or G185E-7677.
- 6-O-cis-keto-mycolyl-trehalose 6-phosphate + H2O → CPD1G-1353 + Phosphate in the cytosol. _RXN1G_1438_Bola, encoded by G185E-6208 or G185E-7677.
- 6-O-trans-keto-mycolyl-trehalose 6-phosphate + H2O → CPD1G-1354 + Phosphate in the cytosol. _RXN1G_1439_Bola, encoded by G185E-6208 or G185E-7677.
- 6'-O-mycolyltrehalose-6'phosphate + H2O → CPD1G-1344 + Phosphate in the cytosol. _RXN1G_1435_Bola, encoded by G185E-6208 or G185E-7677.
- 2 CPD1G-1344 → 6-O-[(11E)-3-hydroxy-2-tetradecyloctadec-11-enoyl]-alpha-D-glucopyranosyl 6-O-[(11E)-3-hydroxy-2-tetradecyloctadec-11-enoyl]-alpha-D-glucopyranoside + (Glc)2 in the cytosol. _RXN1G_874_Bola, encoded by G185E-8100 or G185E-6081 or G185E-4246.
- a trans-delta20-39-oxo-40-methyl-C60:1-[acp] ⇌ a trans-keto-C61-meroacyl-[acp] in the cytosol. _RXN1G_3667_Bola, encoded by G185E-4635.
- 4-Hydroxyphenylacetaldehyde + NAD+ + H2O → 2 PROTON cy + NADH + 4 Hydroxyphenylacetic acid in the cytosol. _12153_RXN_Bola, encoded by G-17925.
- 4 Hydroxyphenylacetic acid + O2 + FADH2 → PROTON cy + 3-4-Dihydroxyphenylacetate + H2O + FAD in the cytosol. _RXN_8505_Bola, encoded by G-2001.
- O2 + 3-4-Dihydroxyphenylacetate → PROTON cy + trans,cis-5-Carboxymethyl-2-hydroxymuconate semialdehyde in the cytosol. _1131115_RXN_Bola, encoded by G-2003 or G-9767.
- trans,cis-5-Carboxymethyl-2-hydroxymuconate semialdehyde + NAD+ + H2O → 2 PROTON cy + 5-Carboxymethyl-2-hydroxymuconate + NADH in the cytosol. _CHMS_DEHYDROGENASE_RXN_Bola, encoded by G-2004.
- 5-Carboxymethyl-2-hydroxymuconate ⇌ (2R,3E)-5-oxopent-3-ene-1,2,5-tricarboxylate in the cytosol. _53310_RXN_Bola, encoded by G-2005.
- CPD-10767 + H2O → CPD-10768 + Phosphate in the cytosol. _RXN_10011_Bola, no gene assigned.
- CPD-10768 + 5-Phospho-alpha-D-ribose 1-diphosphate ⇌ CPD-10770 + Diphosphate in the cytosol. _RXN_10012_Bola, no gene assigned.
- CPD-10770 + ATP ⇌ CPD-10771 + AMP in the cytosol. _RXN_10013_Bola, no gene assigned.
- CPD-10771 + (S)-2-Hydroxyglutarate ⇌ 7,8-dihydromethanopterin + Diphosphate in the cytosol. _RXN_10014_Bola, no gene assigned.
- 0.0001 Undecaprenyl-diphospho-N-acetylmuramoyl-L-alanyl-D-glutamyl-meso-2,6-diaminopimeloyl-D-alanyl-D-alanine [cytosol] + 7.6753e-06 CPD-17985 [periplasm] + 7.6753e-06 CPD0-2579 [periplasm] + 7.6753e-06 CPD-17986 [periplasm] + 7.6753e-06 CPD-18809 [periplasm] + 7.6753e-06 CPD-17987 [periplasm] + 7.6753e-06 CPD-17988 [periplasm] + 1.6735e-06 Gro-P-Teichoic-peptidoglycan [periplasm] → Peptidoglycan [cytosol]. _BM_Peptidoglycan_Bola, no gene assigned.
- ATP + GMP ⇌ ADP + GDP in the cytosol. _GUANYL_KIN_RXN_Bola, encoded by HS07104 or AT2G41880 or YDR454C or EG10965.
- 1-deoxy-1-(N6-lysino)-D-fructose + ATP → 4-Phospho-L-aspartate + ADP in the cytosol. _ASPARTATEKIN_RXN_Bola, encoded by G-55014 or G-4962 or G-4961 or G-5062 or G-5061 or G-5063 or AT3G02020 or G-58240 or BSU16760 or EG10590 or EG10998 or EG10550.
- 1-deoxy-1-(N6-lysino)-D-fructose + O2 → PROTON cy + Iminoaspartate + Hydrogen peroxide in the cytosol. _L_ASPARTATE_OXID_RXN_Bola, encoded by AT5G14760 or EG10631.
- Dihydroxyacetone phosphate + Iminoaspartate → Phosphate + Quinolinate + 2 H2O in the cytosol. _QUINOLINATE_SYNTHA_RXN_Bola, encoded by AT5G50210 or EG10630.
- TRNA(Asp) + 1-deoxy-1-(N6-lysino)-D-fructose + ATP ⇌ L-Aspartyl-tRNA(Asp) + Diphosphate + AMP in the cytosol. _ASPARTATE__TRNA_LIGASE_RXN_Bola, encoded by G-10740 or G-10741 or EG10097.
- 1-deoxy-1-(N6-lysino)-D-fructose ⇌ Asp D in the cytosol. _ASPARTATE_RACEMASE_RXN_Bola, encoded by G-11869.
- TRNA(Phe) + L-Phenylalanine + ATP ⇌ L-Phenylalanyl-tRNA(Phe) + Diphosphate + AMP in the cytosol. _PHENYLALANINE__TRNA_LIGASE_RXN_Bola, encoded by EG10710 or EG10709.
- GDP-4-dehydro-6-deoxy-D-mannose ⇌ GDP-4-dehydro-beta-L-fucose in the cytosol. _FCLEPIM_RXN_Bola, encoded by AT1G73250 or EG11788.
- (E,E)-2-amino-3-(3-oxoprop-1-enyl)but-2-enedioate → Quinolinate + H2O + PROTON cy in the cytosol. _RXN_5721_Bola, no gene assigned.
- TRNA(Gly) + Glycine + ATP ⇌ Glycyl-tRNA(Gly) + Diphosphate + AMP in the cytosol. _GLYCINE__TRNA_LIGASE_RXN_Bola, encoded by EG10409 or EG10410.
- Glycine + O2 → Dehydroglycine + Hydrogen peroxide + PROTON cy in the cytosol. _RXN_12614_Bola, encoded by BSU11670.
- TRNA(His) + L-Histidine + ATP ⇌ L-Histidyl-tRNA(His) + Diphosphate + AMP in the cytosol. _HISTIDINE__TRNA_LIGASE_RXN_Bola, encoded by EG10453.
- TRNA(Val) + L-Valine + ATP ⇌ L-Valyl-tRNA(Val) + Diphosphate + AMP in the cytosol. _VALINE__TRNA_LIGASE_RXN_Bola, encoded by EG11067.
- Xanthosine + Phosphate ⇌ Xanthine + Alpha-D-Ribose 1-phosphate in the cytosol. _XANTHOSINEPHOSPHORY_RXN_Bola, encoded by HS02151 or G85 or EG12159.
- Alpha-D-Ribose 1-phosphate + ATP → ADP + 1,5-di-O-phosphonato-alpha-D-ribofuranose + PROTON cy in the cytosol. _RXN0_1402_Bola, no gene assigned.
- Nicotinate + 5-Phospho-alpha-D-ribose 1-diphosphate + ATP + H2O → Nicotinate D-ribonucleotide + Diphosphate + ADP + Phosphate in the cytosol. _NICOTINATEPRIBOSYLTRANS_RXN_Bola, encoded by YOR209C or EG10742.
- Amylotriose + H2O → Maltose + D-Glucose in the cytosol. _RXN0_5183_Bola, encoded by EG10565.
- Amylotriose + Maltose → Maltotetraose + D-Glucose in the cytosol. _AMYLOMALT_RXN_Bola, encoded by AT5G64860 or G-1591 or AT2G40840 or EG10561.
- Maltotetraose + Phosphate → Amylotriose + 1-O-phosphono-alpha-D-glucopyranose in the cytosol. _RXN0_5182_Bola, encoded by EG10560.
- Maltose + Linear maltodextrin → D-Glucose in the cytosol. _RXN_12193_Bola, encoded by G-12578.
- CPD0-1027 + H2O → D-Glucose in the cytosol. _RXN_9024_Bola, encoded by YIL099W.
- CPD0-1027 + Phosphate → 1-O-phosphono-alpha-D-glucopyranose in the cytosol. _RXN_9025_Bola, encoded by YPR160W or HS02178 or HS02099 or HS00949.
- CPD0-971 → CPD0-1027 in the cytosol. _RXN_19947_Bola, encoded by HS08717 or YPR184W.
- (2S,3S)-2-hydroxybutane-1,2,3-tricarboxylic acid → Cis-2-Methylaconitate + H2O in the cytosol. _2_METHYLCITRATE_DEHYDRATASE_RXN_Bola, encoded by G-10383 or G6199.
- Hpr-Histidine + Phosphoenolpyruvate → Pyruvate + Hpr-pi-phospho-L-histidines in the cytosol. _2739_RXN_Bola, encoded by EG10789.
- Methanol + NAD+ → PROTON cy + Formaldehyde + NADH in the cytosol. _METHANOL_DEHYDROGENASE_RXN_Bola, encoded by G-12006 or G18NG-12424 or G3O-32155.
- 3-(4-Hydroxyphenyl)pyruvate + O2 → CO2 + Homogentisate in the cytosol. _4_HYDROXYPHENYLPYRUVATE_DIOXYGENASE_RXN_Bola, encoded by G-2326 or G-9316 or G-10608.
- O2 + Homogentisate → PROTON cy + 4 Maleylacetoacetate in the cytosol. _HOMOGENTISATE_12_DIOXYGENASE_RXN_Bola, encoded by HS03728 or G-9320 or G-9323.
- 4 Maleylacetoacetate ⇌ 4 Fumarylacetoacetate in the cytosol. _MALEYLACETOACETATE_ISOMERASE_RXN_Bola, encoded by HS02114 or G-9327.
- H2O + 4 Fumarylacetoacetate → PROTON cy + Fumarate + Acetoacetate in the cytosol. _FUMARYLACETOACETASE_RXN_Bola, encoded by G-9329 or HS02536.
- LL-2,6-Diaminoheptanedioate → Meso-2,6-Diaminoheptanedioate in the cytosol. _DIAMINOPIMEPIM_RXN_Bola, encoded by G-4881 or G-5086 or EG10209.
- LysW-L-ornithine + H2O → Ornithine + LysW-C-Terminal-L-Glutamate in the cytosol. _RXN_15004_Bola, encoded by G-17816.
- Ornithine → L-Proline + Ammonia in the cytosol. _ORNITHINE_CYCLODEAMINASE_RXN_Bola, encoded by G-44138 or G-9007.
- Ornithine ⇌ Orn D in the cytosol. _ORNITHINE_RACEMASE_RXN_Bola, encoded by G-11574 or G-58279.
- Orn D ⇌ (2R,4S)-2,4-diaminopentanoate in the cytosol. _ORNMUTST_RXN_Bola, encoded by G-9592 or G-9593.
- L-Lysine + TRNA(Lys) + ATP ⇌ L-Lysine-tRNA (Lys) + Diphosphate + AMP in the cytosol. _LYSINE__TRNA_LIGASE_RXN_Bola, encoded by EG10553 or EG10552.
- 5-phosphonato-alpha-D-ribose cyclic-1,2-phosphate + H2O → PROTON cy + 1,5-di-O-phosphonato-alpha-D-ribofuranose in the cytosol. _RXN0_6710_Bola, encoded by G-44622 or EG10725.
- 8 Isopentenyl diphosphate + Farnesyl diphosphate → 8 Diphosphate + Di trans poly cis Undecaprenyl diphosphate in the cytosol. _RXN_8999_Bola, encoded by G6092.
- Di trans poly cis Undecaprenyl diphosphate + H2O → PROTON cy + (2Z,6Z,10Z,14Z,18Z,22Z,26Z,30Z,34E,38E)-3,7,11,15,19,23,27,31,35,39,43-undecamethyltetratetraconta-2,6,10,14,18,22,26,30,34,38,42-undecaen-1-yl phosphate + Phosphate in the cytosol. _UNDECAPRENYL_DIPHOSPHATASE_RXN_Bola, encoded by EG11665 or EG10705 or G6439.
- Farnesyl diphosphate + Isopentenyl diphosphate → Geranylgeranyl diphosphate + Diphosphate in the cytosol. _FARNESYLTRANSTRANSFERASE_RXN_Bola, encoded by AT4G36810 or AT2G23800 or AT3G14550 or AT2G18640 or AT1G49530 or G-9077 or GGPS1-C or YPL069C or G-11193 or HS07859 or G-11385 or G-11337 or G-12457 or G-17754 or G-27103 or G-27190 or G-44223 or G-44224 or G-44303.
- 1-Amino-3-(phosphohydroxy)propan-2-one + 1-deoxy-D-xylulose 5-phosphate → PROTON cy + Pyridoxine 5'-phosphate + Phosphate + 2 H2O in the cytosol. _PDXJ_RXN_Bola, encoded by EG10693.
- O2 + Pyridoxine 5'-phosphate → Hydrogen peroxide + Pyridoxal 5'-phosphate in the cytosol. _PNPOXI_RXN_Bola, encoded by G-15540 or YBR035C or HS03105 or EG11487.
- 2,3,4-saturated fatty acid(1-) + CoA + ATP ⇌ 2,3,4-saturated fatty acyl CoA(4-) + Diphosphate + AMP in the cytosol. _ACYLCOASYN_RXN_Bola, encoded by AT3G05970 or AT5G27600 or HS07766 or HS06695 or HS05377 or HS02532 or HS00935 or HS01349 or HS15193 or HS04703 or YER015W or EG12357 or EG11530.
- cis-3-Enoyl-CoA ⇌ 2,3-trans-enoyl CoA in the cytosol. _ENOYL_COA_DELTA_ISOM_RXN_Bola, encoded by G-9338 or YLR284C or HS03615 or G1G01-2277 or G7212 or EG10279.
- 2 1,2-diacyl-sn-glycero-3-phospho-(1'-sn-glycerol) → Cardiolipin + Glycerol in the cytosol. _CARDIOLIPSYN_RXN_Bola, encoded by G6406 or EG11608.
- Acyl-[acyl-carrier protein] + 1 Acyl sn glycerol 3 phosphate → a 1,2-diacyl-sn-glycerol 3-phosphate + Acyl carrier protein in the cytosol. _1_ACYLGLYCEROL_3_P_ACYLTRANSFER_RXN_Bola, encoded by G-10763 or AT4G30580 or YDL052C or EG11377.
- Acyl-[acyl-carrier protein] + Glycerol 3-phosphate → 1 Acyl sn glycerol 3 phosphate + Acyl carrier protein in the cytosol. _RXN_10462_Bola, encoded by AT1G32200 or HS04350 or EG10740.
- NAD+ + Succinic semialdehyde + H2O → NADH + 2 PROTON cy + Succinate in the cytosol. _SUCCINATE_SEMIALDEHYDE_DEHYDROGENASE_RXN_Bola, encoded by AT1G79440 or HS03550 or G-11940 or G-58243 or EG10036 or G6811.
- O-Phospho-4-hydroxy-L-threonine + NAD+ ⇌ 1-Amino-3-(phosphohydroxy)propan-2-one + CO2 + NADH in the cytosol. _RXN_13179_Bola, encoded by EG10691.
- L-Serine + Indole → L-Tryptophan + H2O in the cytosol. _RXN0_2382_Bola, encoded by G-234 or G-2603 or G-2622 or AT5G54810 or AT5G38530 or EG11025.
- L-Tryptophan + O2 → L Formylkynurenine in the cytosol. _RXN_8665_Bola, encoded by HS05502 or HS07771 or YJR078W or G-5762 or G-44210.
- L Formylkynurenine + H2O → L Kynurenine + Formate + PROTON cy in the cytosol. _ARYLFORMAMIDASE_RXN_Bola, encoded by G-5761 or YJL060W or G-11450 or G-44209.
- L Kynurenine + H2O → PROTON cy + L-Alanine + Anthranilate in the cytosol. _KYNURENINASE_RXN_Bola, encoded by G-5485 or G-11454 or HS03952.
- Anthranilate + O2 + FADH2 → PROTON cy + 3 Hydroxyanthranilate + H2O + FAD in the cytosol. _RXN_10724_Bola, encoded by G-12003.
- L-Tryptophan + TRNA(Trp) + ATP ⇌ AMP + Diphosphate + L-Tryptophanyl-tRNA(Trp) in the cytosol. _TRYPTOPHAN__TRNA_LIGASE_RXN_Bola, encoded by EG11030.
- Chorismate → Prephenate in the cytosol. _CHORISMATEMUT_RXN_Bola, encoded by G-279 or G-286 or AT3G29200 or AT5G10870 or AT1G69370 or G-12215 or EG11039 or EG10707.
- Prephenate + NAD+ → 3-(4-Hydroxyphenyl)pyruvate + CO2 + NADH in the cytosol. _PREPHENATEDEHYDROG_RXN_Bola, encoded by G-16085 or EG11039.
- Chorismate ⇌ Isochorismate in the cytosol. _ISOCHORSYN_RXN_Bola, encoded by AT1G74710 or G-1662 or G-10531 or G-10532 or VC0773 or G-11711 or G-11718 or EG12362 or EG10261.
- H2O + Isochorismate → Pyruvate + 2,3-Dihydro-2,3-dihydroxybenzoate in the cytosol. _ISOCHORMAT_RXN_Bola, encoded by G-10614 or VC0771 or EG10260.
- 2,3-Dihydro-2,3-dihydroxybenzoate + NAD+ → 2,3-Dihydroxybenzoate + NADH + PROTON cy in the cytosol. _DHBDEHYD_RXN_Bola, encoded by G-10616 or VC0774 or EG10259.
- Chorismate → 4-Hydroxybenzoate + Pyruvate in the cytosol. _CHORPYRLY_RXN_Bola, encoded by G-17958 or G-34507 or G-44338 or G185E-7203 or G-55295 or G-58116 or G-58118 or EG11369.
- Chorismate → 3-[(1-carboxylatovinyl)oxy]benzoate + H2O in the cytosol. _RXN_12345_Bola, encoded by G-12801 or G-17743 or G-11332.
- L-Malate + NADP+ → Pyruvate + CO2 + NADPH in the cytosol. _MALIC_NADP_RXN_Bola, encoded by G7293 or me1.
- L-Malate + CoA + ATP ⇌ Phosphate + (3S)-3-Carboxy-3-hydroxypropanoyl-CoA + ADP in the cytosol. _MALATE__COA_LIGASE_RXN_Bola, encoded by G-3284 or G-3285.
- Sedoheptulose 7-phosphate ⇌ D-Glycero-D-manno-heptose 7-phosphate in the cytosol. _RXN0_4301_Bola, encoded by G-11949 or G6106.
- O-Phospho-L-serine + H2O → L-Serine + Phosphate in the cytosol. _RXN0_5114_Bola, encoded by AT1G18640 or HS07370 or EG10727 or EG11934 or EG10945.
- TRNA(Ser) + L-Serine + ATP ⇌ L-Seryl-tRNA(Ser) + Diphosphate + AMP in the cytosol. _SERINE__TRNA_LIGASE_RXN_Bola, encoded by G-11404 or EG10947.
- D-Ribulose 1,5-bisphosphate + O2 → 2-Phosphoglycolate + 3-Phospho-D-glycerate + 2 PROTON cy in the cytosol. _RXN_961_Bola, encoded by AT5G38430 or AT1G67090 or AT5G38410 or ATCG00490 or AT5G38420 or G-526 or G-527.
- 2-Phosphoglycolate + H2O → Glycolate + Phosphate in the cytosol. _GPH_RXN_Bola, encoded by AT5G47760 or AT5G36790 or AT5G36700 or EG10727 or EG11871.
- Glycolate + O2 → Glyoxylate + Hydrogen peroxide in the cytosol. _RXN_969_Bola, encoded by AT3G14420.
- TRNA(Arg) + L-Arginine + ATP ⇌ L-Arginyl-tRNA(Arg) + Diphosphate + AMP in the cytosol. _ARGININE__TRNA_LIGASE_RXN_Bola, encoded by EG10071.
- TRNA(Ile) + L-Isoleucine + ATP ⇌ L-Isoleucyl-tRNA(Ile) + Diphosphate + AMP in the cytosol. _ISOLEUCINE__TRNA_LIGASE_RXN_Bola, encoded by EG10492.
- L-Histidinol phosphate + H2O → L-Histidinol + Phosphate in the cytosol. _HISTIDPHOS_RXN_Bola, encoded by G-10904 or AT4G39120 or G18NG-10362 or EG10727 or EG10445.
- H2O + N-Succinyl-LL-2,6-diaminoheptanedioate → LL-2,6-Diaminoheptanedioate + Succinate in the cytosol. _SUCCDIAMINOPIMDESUCC_RXN_Bola, encoded by G-4921 or EG10208.
- ATP + DTMP ⇌ ADP + DTDP in the cytosol. _DTMPKI_RXN_Bola, encoded by G185E-7521 or AT5G59440 or HS09745 or YJR057W or EG12302.
- DTDP + ATP ⇌ DTTP + ADP in the cytosol. _DTDPKIN_RXN_Bola, encoded by HS04463 or HS00300 or G-12119 or AT4G09320 or YKL067W or EG10650 or EG10032.
- 5-Aminoimidazole ribonucleotide + CO2 → 5-amino-1-(5-phospho-D-ribosyl)imidazole-4-carboxylate + 2 PROTON cy in the cytosol. _AIRCARBOXY_RXN_Bola, encoded by YOR128C or HS05155.
- H2O + Creat ⇌ ((amino(imino)methyl)(methyl)amino)acetic acid in the cytosol. _CREATININASE_RXN_Bola, encoded by G-8502 or G-8504.
- H2O + ((amino(imino)methyl)(methyl)amino)acetic acid → Urea + Sarcosine in the cytosol. _CREATINASE_RXN_Bola, encoded by G-8505 or G-8521.
- O2 + H2O + Sarcosine → Glycine + Formaldehyde + Hydrogen peroxide in the cytosol. _SARCOX_RXN_Bola, encoded by G-6484 or G-6483 or G-6482 or G-6481 or G-8522.
- D Glucono 1 5 lactone + H2O → PROTON cy + D-Gluconate in the cytosol. _GLUCONOLACT_RXN_Bola, encoded by G-10110.
- D-Galactarate → 5 Dehydro 4 deoxy D glucarate + H2O in the cytosol. _GALACTARDEHYDRA_RXN_Bola, encoded by EG12522.
- D-Galacturonate ⇌ D-Tagaturonate in the cytosol. _GALACTUROISOM_RXN_Bola, encoded by G-15952 or G81.
- Gallic acid + O2 → 2-Pyrone-4,6-dicarboxylate + H2O + PROTON cy in the cytosol. _RXN_11861_Bola, encoded by G-2286 or G-2285.
- Gallic acid + O2 → (1E)-4-oxobut-1-ene-1,2,4-tricarboxylic acid + 2 PROTON cy in the cytosol. _GALLATE_DIOXYGENASE_RXN_Bola, encoded by G-2262 or G-2261 or G-11555 or G1G01-2702.
- D-Glucarate → 5 Dehydro 4 deoxy D glucarate + H2O in the cytosol. _GLUCARDEHYDRA_RXN_Bola, encoded by G-11994 or G-11997 or G7445.
- NADP+ + H2O → NAD+ + Phosphate in the cytosol. _RXN_5822_Bola, encoded by G-6361 or EG10727.
- NAD+ + H2O → AMP + NMN + 2 PROTON cy in the cytosol. _NADPYROPHOSPHAT_RXN_Bola, encoded by YGL067W or G-6321 or G-6341.
- NMN + H2O ⇌ N Ribosylnicotinamide + Phosphate in the cytosol. _RXN_5841_Bola, encoded by G-6321 or G-6361 or HS05981.
- N Ribosylnicotinamide + ATP → PROTON cy + NMN + ADP in the cytosol. _RIBOSYLNICOTINAMIDE_KINASE_RXN_Bola, encoded by G-6302 or G3O-4113 or EG11335.
- NMN + H2O → D-Ribose 5-phosphate + Nicotinamide + PROTON cy in the cytosol. _NMNNUCLEOSID_RXN_Bola, no gene assigned.
- Nicotinamide + H2O → Ammonia + Nicotinate in the cytosol. _NICOTINAMID_RXN_Bola, encoded by YGL037C or G-11947 or EG11135.
- GDP + ATP ⇌ GTP + ADP in the cytosol. _GDPKIN_RXN_Bola, encoded by HS04463 or HS00300 or AT4G09320 or YKL067W or EG10650 or EG10032.
- ATP + GDP → AMP + Guanosine 3',5'-bis(diphosphate) + PROTON cy in the cytosol. _GDPPYPHOSKIN_RXN_Bola, encoded by EG10966 or EG10835.
- (2R)-2-(carboxymethyl)-5-oxo-2,5-dihydrofuran-2-carboxylic acid → PROTON cy + Cis,cis-Butadiene-1,2,4-tricarboxylate in the cytosol. _5512_RXN_Bola, encoded by G-2287 or G-10852.
- Cis-octadec-11-enoyl-[acyl-carrier protein] (n-C18:1) + H2O ⇌ (11Z)-octadec-11-enoate + Acyl carrier protein + PROTON pe in the periplasm. _RXN_9555_Bola, encoded by EG11542.
- CPD-17969 ⇌ CPD-18809 + PROTON pe + Di trans poly cis Undecaprenyl diphosphate in the periplasm. _RXN_16691_Bola, no gene assigned.
- CPD-17926 ⇌ CPD-17986 + Di trans poly cis Undecaprenyl diphosphate + PROTON pe in the periplasm. _RXN_16687_Bola, no gene assigned.
- CPD-17947 ⇌ CPD-17988 + Di trans poly cis Undecaprenyl diphosphate + PROTON pe in the periplasm. _RXN_16690_Bola, no gene assigned.
- CPD-17932 ⇌ CPD0-2579 + Di trans poly cis Undecaprenyl diphosphate + PROTON pe in the periplasm. _RXN_16689_Bola, no gene assigned.
- CPD-17968 ⇌ CPD-17987 + Di trans poly cis Undecaprenyl diphosphate + PROTON pe in the periplasm. _RXN_16688_Bola, no gene assigned.
- CPD-17927 ⇌ CPD-17985 + Di trans poly cis Undecaprenyl diphosphate + PROTON pe in the periplasm. _RXN_16685_Bola, no gene assigned.
- Nitrite + 2 PROTON pe + a reduced c-type cytochrome → Nitric oxide + Cytochromes-C-Oxidized + H2O in the periplasm. _RXN_15838_Bola, encoded by G-250. Closed in the default model.
- GTP + H2O → PROTON cy + Formate + (2R,3S)-3-(2-amino-4-oxo-3,4,7,8-tetrahydropteridin-6-yl)-2,3-dihydroxypropyl tetrahydrogen triphosphate in the cytosol. _GTP_CYCLOHYDRO_I_RXN_Bola, encoded by G-6781 or AT3G07270 or HS05586 or BSU22780 or G-17940 or EG11375.
- (2R,3S)-3-(2-amino-4-oxo-3,4,7,8-tetrahydropteridin-6-yl)-2,3-dihydroxypropyl tetrahydrogen triphosphate + H2O → PROTON cy + Dihydroneopterin monophosphate + Diphosphate in the cytosol. _H2NEOPTERINP3PYROPHOSPHOHYDRO_RXN_Bola, encoded by G-10191 or AT1G68760 or EG11138.
- Dihydroneopterin monophosphate + H2O → Dihydroneopterin + Phosphate in the cytosol. _DIHYDRONEOPTERIN_MONO_P_DEPHOS_RXN_Bola, no gene assigned.
- Dihydroneopterin → Glycolaldehyde + 6-hydroxymethyl dihydropterin in the cytosol. _H2NEOPTERINALDOL_RXN_Bola, encoded by G-6762 or AT3G11750 or G-15928 or G-34501 or EG11673.
- 4-Methylcatechol + O2 → (2Z,4Z)-3-methylhexa-2,4-dienedioic acid + 2 PROTON cy in the cytosol. _RXN_10080_Bola, encoded by G-11012.
- 2-AMINOPHENOL + O2 → (2Z,4E)-2-amino-6-oxohexa-2,4-dienoate in the cytosol. _RXN_8818_Bola, encoded by G-10143 or G-10142 or G-11249 or G-11248 or G-10154 or G-10153.
- Beta D-Galactose ⇌ D-Galactose in the cytosol. _ALDOSE1EPIM_RXN_Bola, encoded by G-4582 or G-4661 or HS07125 or EG11698.
- D-Galactose + ATP → PROTON cy + Alpha-D-Galactose 1-phosphate + ADP in the cytosol. _GALACTOKIN_RXN_Bola, encoded by G-182 or AT3G06580 or G-12066 or HS03112 or EG10363.
- 5 Dehydro 4 deoxy D glucuronate → (3R,4S)-2,3,4-trihydroxy-3,4-dihydro-2H-pyran-6-carboxylic acid in the cytosol. _RXN_16475_Bola, no gene assigned.
- 5 Dehydro 4 deoxy D glucuronate ⇌ (4S)-4,6-Dihydroxy-2,5-dioxohexanoate in the cytosol. _53117_RXN_Bola, encoded by G-14833 or G-43933 or G7463.
- Phosphate + Linear maltodextrin → 1-O-phosphono-alpha-D-glucopyranose in the cytosol. _RXN_12171_Bola, encoded by G-12579.
- starch + H2O ⇌ Linear maltodextrin + Maltose + D-Glucose in the extracellular. _RXN_12190_Bola, encoded by G-12577.
- 1-nonanecarboxylate + ATP + CoA → Decanoyl CoA + AMP + Diphosphate in the cytosol. _RXN_13614_Bola, encoded by G-15306 or G-15307.
- Deoxycytidine + ATP → DCMP + ADP in the cytosol. _DEOXYCYTIDINE_KINASE_RXN_Bola, encoded by HS08100 or BSU00140 or AT1G72040.
- ATP + DCMP → ADP + DCDP in the cytosol. _RXN_7913_Bola, encoded by HS08663 or AT5G26667 or G-180 or EG11265.
- AMP + ATP → 2 ADP in the cytosol. _ADENYL_KIN_RXN_Bola, encoded by HS07943 or YDR226W or AT5G60340 or EG10032.
- (-)-4-hydroxy-alpha-[(methylamino)methyl]benzenemethanol → 4-Hydroxyphenylacetaldehyde + Mma in the cytosol. _SYNEPHRINE_DEHYDRATASE_RXN_Bola, no gene assigned.
- 1-(4-Hydroxyphenyl)-2-aminoethanol → 4-Hydroxyphenylacetaldehyde + Ammonia in the cytosol. _OCTOPAMINE_DEHYDRATASE_RXN_Bola, no gene assigned.
- Dopamine + H2O + O2 → 3,4-Dihydroxyphenylacetaldehyde + Ammonia + Hydrogen peroxide in the cytosol. _RXN6666_4_Bola, encoded by HS01798 or G-17923 or G-17924.
- 3,4-Dihydroxyphenylacetaldehyde + NAD+ + H2O → 2 PROTON cy + 3-4-Dihydroxyphenylacetate + NADH in the cytosol. _RXN6666_5_Bola, encoded by HS01061.
- Tyramine + O2 + H2O → 4-Hydroxyphenylacetaldehyde + Ammonia + Hydrogen peroxide in the cytosol. _RXN_5821_Bola, encoded by G-17923 or G-17924.
- GTP + 3 H2O → 2,5-Diamino-6-(ribosylamino)-4-(3H)-pyrimidinone 5'-phosphate + Formate + Diphosphate + 2 PROTON cy in the cytosol. _GTP_CYCLOHYDRO_II_RXN_Bola, encoded by YBL033C or AT5G64300 or G-34500 or G-58286 or EG11331.
- 2,5-Diamino-6-(ribosylamino)-4-(3H)-pyrimidinone 5'-phosphate → Dihydroneopterin monophosphate + H2O in the cytosol. _RXN_15730_Bola, encoded by G-34499.
- N-(N-acetyl-4-O-(2-(acetylamino)-2-deoxy-beta-D-glucopyranosyl)-1,6-anhydro-beta-muramoyl)-L-alanyl-D-gamma-glutamyl-(6R)-6-carboxy-L-lysyl-D-alanine + H2O ⇌ N-Acetyl-D-glucosamine(anhydrous)N-Acetylmuramic acid + CPD0-1082 in the cytosol. _RXN0_5225_Bola, encoded by G-55111 or G6452 or EG10041.
- N-Acetyl-D-glucosamine(anhydrous)N-Acetylmuramic acid + H2O ⇌ 2-Acetamido-2-deoxy-D-glucose + (2R)-2-{[(1R,2S,3R,4R,5R)-4-(acetylamino)-2-hydroxy-6,8-dioxabicyclo[3.2.1]oct-3-yl]oxy}propanoic acid in the cytosol. _RXN0_5226_Bola, encoded by G-55108 or G6567.
- H2O → CPD0-2350 + CPD0-2352 in the cytosol. _RXN0_6485_Bola, encoded by EG10859.
- CPD0-2352 + Phosphate → CPD0-2354 + Ribonucleoside diphosphate in the cytosol. _RXN0_6481_Bola, no gene assigned.
- CPD0-2352 ⇌ CPD0-2354 + ribonucleoside 5'-monophosphate in the cytosol. _RXN0_6483_Bola, encoded by EG11547 or EG10858.
- CPD0-2354 + H2O → an uncharged tRNA + a tRNA fragment in the cytosol. _RXN0_6480_Bola, encoded by EG10862 or EG30069.
- CPD0-2352 + H2O → CPD0-2353 + a tRNA fragment in the cytosol. _31265_RXN_Bola, encoded by EG10862 or EG30069.
- CPD0-2353 → an uncharged tRNA + a nucleoside 5'-monophosphate in the cytosol. _RXN0_6484_Bola, encoded by EG11547 or EG10858.
- CPD0-2351 + H2O ⇌ CPD0-2352 + a nucleoside 5'-monophosphate in the cytosol. _RXN0_6479_Bola, encoded by EG11620 or EG10743.
- CPD0-2353 + Phosphate → an uncharged tRNA + Ribonucleoside diphosphate in the cytosol. _RXN0_6482_Bola, no gene assigned.
- H2O → CPD0-2350 + CPD0-2351 in the cytosol. _RXN0_6478_Bola, encoded by EG10859.
- CPD0-2351 + H2O → CPD0-2354 + ribonucleoside 5'-monophosphate in the cytosol. _RXN0_4222_Bola, encoded by G7175.
- PHOSPHONOMETHYL GROUP + ATP → UXNHAIRVTPGNPL-KVTDHHQDSA-J + Adenine in the cytosol. _RXN0_6732_Bola, encoded by EG10718 or EG10716 or EG10717 or EG10721.
- UXNHAIRVTPGNPL-KVTDHHQDSA-J + H2O → 1-O-(methylphosphinato)-5-O-phosphonato-alpha-D-ribofuranose + Diphosphate + PROTON cy in the cytosol. _RXN0_6733_Bola, encoded by EG10722.
- CPD-17927 + H2O ⇌ CPD-17926 + D-Alanine in the periplasm. _RXN_16649_Bola, encoded by EG10203 or EG10201 or EG11893 or EG12867 or EG10202 or EG10748 or EG10605 or G7265.
- CPD-17926 + Glycine ⇌ CPD-17969 + D-Alanine in the periplasm. _RXN_16665_Bola, encoded by EG11253.
- CPD-17926 + H2O ⇌ CPD-17968 + D-Alanine in the periplasm. _RXN_16664_Bola, encoded by EG11253.
- CPD-17926 + CPD-17931 ⇌ CPD-17947 + D-Alanine in the periplasm. _RXN_16660_Bola, encoded by EG11253 or G6904.
- CPD-17927 + CPD-17931 ⇌ CPD-17932 + D-Alanine in the periplasm. _RXN_16659_Bola, encoded by EG10748 or EG10605 or EG10341 or EG10606.
- 3'-phosphoadenosine 5'-{3-[(3R)-4-({3-[(2-{[3,8-dioxooct-5-enoyl]sulfanyl}ethyl)amino]-3-oxopropyl}amino)-3-hydroxy-2,2-dimethyl-4-oxobutyl] dihydrogen diphosphate} + NADP+ + H2O → 3-oxo-5,6-dehydrosuberyl-CoA + NADPH + 2 PROTON cy in the cytosol. _RXNMETA_12672_Bola, encoded by G6708.
- 3'-phosphoadenosine 5'-{3-[(3R)-4-({3-[(2-{[3,8-dioxooct-5-enoyl]sulfanyl}ethyl)amino]-3-oxopropyl}amino)-3-hydroxy-2,2-dimethyl-4-oxobutyl] dihydrogen diphosphate} → 2-oxepin-2(3H)-ylideneacetyl-CoA + H2O in the cytosol. _RXNMETA_12671_Bola, encoded by G6708.
- 2 CPD1G-1353 ⇌ CPD1G-854 + (Glc)2 in the periplasm. _RXN1G_1151_Bola, encoded by G185E-8100 or G185E-6081 or G185E-4246.
- 2 CPD1G-1346 ⇌ CPD1G-853 + (Glc)2 in the periplasm. _RXN1G_1150_Bola, encoded by G185E-8100 or G185E-6081 or G185E-4246.
- 2 CPD1G-1345 ⇌ CPD1G-852 + (Glc)2 in the periplasm. _RXN1G_1149_Bola, encoded by G185E-8100 or G185E-6081 or G185E-4246.
- AMP + H2O → Adenosine + Phosphate in the cytosol. _AMP_DEPHOSPHORYLATION_RXN_Bola, encoded by HS04074 or HS05981 or EG10727.
- TRNA(Tyr) + L-Tyrosine + ATP ⇌ L-Tyrosyl-tRNA(Tyr) + Diphosphate + AMP in the cytosol. _TYROSINE__TRNA_LIGASE_RXN_Bola, encoded by EG11043.
- TRNA(Leu) + L-Leucine + ATP ⇌ L-Leucyl-tRNA(Leu) + Diphosphate + AMP in the cytosol. _LEUCINE__TRNA_LIGASE_RXN_Bola, encoded by EG10532.
- Acceptor beta-D-glucuronoside + H2O ⇌ D-Glucuronate + Alcohol in the cytosol. _BETA_GLUCURONID_RXN_Bola, encoded by G-58340 or EG11055.
- D-Glucuronate ⇌ gluconuronate in the cytosol. _RXN_14693_Bola, no gene assigned.
- gluconuronate ⇌ D-Fructuronate in the cytosol. _GLUCUROISOM_RXN_Bola, encoded by G-15952 or G81.
- 2,5-dihydroxybenzoate + O2 → (2Z)-4,6-dioxohept-2-enedioate + PROTON cy in the cytosol. _GENTISATE_12_DIOXYGENASE_RXN_Bola, encoded by G-55119 or G-11272 or G-12238 or G-18033 or G-18034.
- (2Z)-4,6-dioxohept-2-enedioate ⇌ 3-Fumarylpyruvate in the cytosol. _MALEYLPYRUVATE_ISOMERASE_RXN_Bola, encoded by G-11273 or G18NG-12642.
- 3-Fumarylpyruvate + H2O → PROTON cy + Fumarate + Pyruvate in the cytosol. _RXN_10445_Bola, encoded by G-11274 or G-15154.
- Phenethylamine + O2 + H2O → Phenylacetaldehyde + Ammonia + Hydrogen peroxide in the cytosol. _AMINEPHEN_RXN_Bola, encoded by G-10406 or EG13139.
- Phenylacetaldehyde + H2O + NAD+ → Phenylacetic acid + NADH + 2 PROTON cy in the cytosol. _PHENDEHYD_RXN_Bola, encoded by G-11841 or G-38 or G-12088 or G-14769 or HS01061 or G7961.
- Phenylacetic acid + ATP + CoA ⇌ Phenylacetyl-CoA + AMP + Diphosphate in the cytosol. _RXN_10819_Bola, encoded by G-9384 or G-44233.
- ATP + 4-Amino-5-hydroxymethyl-2-methylpyrimidine → PROTON cy + ADP + 4-Amino-2-methyl-5-phosphomethylpyrimidine in the cytosol. _OHMETPYRKIN_RXN_Bola, encoded by AT1G22940 or BSU11710 or G3O-33466 or G3O-34143 or G7259 or G7135.
- UDP + ATP ⇌ UTP + ADP in the cytosol. _UDPKIN_RXN_Bola, encoded by HS04463 or HS00300 or AT4G09320 or YKL067W or EG10650 or EG10032.
- Cytidine + ATP → CMP + ADP + PROTON cy in the cytosol. _CYTIKIN_RXN_Bola, encoded by HS05429 or HS07003 or YNR012W or G-44363 or EG11701.
- D-Xylose ⇌ D-Xylulose in the cytosol. _XYLISOM_RXN_Bola, encoded by G-14645 or EG11074.
- Pyridoxal + ATP → Pyridoxal 5'-phosphate + PROTON cy + ADP in the cytosol. _PYRIDOXKIN_RXN_Bola, encoded by G-15543 or G-15544 or G3O-10 or HS08466 or G6879 or G7259.
- ATP + Pyridoxine → PROTON cy + ADP + Pyridoxine 5'-phosphate in the cytosol. _PNKIN_RXN_Bola, encoded by G3O-10 or HS08466 or G7259.
- L-Lactaldehyde + NAD+ + H2O → L-Lactate + NADH + 2 PROTON cy in the cytosol. _LACTALDDEHYDROG_RXN_Bola, encoded by G-9416 or G-12540 or G-12538 or G-18013 or BSU31220 or EG10035.
- ATP + H2O → ADP + Phosphate + PROTON cy in the cytosol. _DM_ATP_cy_Bola, no gene assigned.
- Methane (_CH4_ou) → Methane (_CH4_ex) in the extracellular. _ou_CH4, no gene assigned.
- Methanol (_METOH_ou) ⇌ Methanol (_METOH_ex) in the extracellular. _ou_METOH, no gene assigned.
- O2 (_OXYGEN_MOLECULE_ou) → O2 (_OXYGEN_MOLECULE_ex) in the extracellular. _ou_O2, no gene assigned.
- Nitrate (_NITRATE_ou) → Nitrate (_NITRATE_ex) in the extracellular. _ou_NO3, no gene assigned.
- Phosphate (_Pi_ou) → Phosphate (_Pi_ex) in the extracellular. _ou_Pi, no gene assigned.
- Fe2+ (_FE_2_ou) → Fe2+ (_FE_2_ex) in the extracellular. _ou_FE_2, no gene assigned.
- Sodium (_NA__ou) → Sodium (_NA__ex) in the extracellular. _ou_NA_, no gene assigned.
- Magnesium (_MG_2_ou) → Magnesium (_MG_2_ex) in the extracellular. _ou_MG_2, no gene assigned.
- Co2+ (_CO_2_ou) → Co2+ (_CO_2_ex) in the extracellular. _ou_CO_2, no gene assigned.
- Chloride (_CL__ou) → Chloride (_CL__ex) in the extracellular. _ou_CL_, no gene assigned.
- Sulfate (_SULFATE_ou) → Sulfate (_SULFATE_ex) in the extracellular. _ou_SO4, no gene assigned.
- CPD-17989 → N-(N-acetyl-4-O-(2-(acetylamino)-2-deoxy-beta-D-glucopyranosyl)-1,6-anhydro-beta-muramoyl)-L-alanyl-D-gamma-glutamyl-(6R)-6-carboxy-L-lysyl-D-alanine in the periplasm. _RXN_17391_Bola, encoded by EG11373 or EG10950 or EG10246 or G7533 or G7410 or G7457 or G6622.
- ATP + 5-Phospho-alpha-D-ribose 1-diphosphate → 1-(5-Phosphoribosyl)-ATP + Diphosphate in the cytosol. _ATPPHOSPHORIBOSYLTRANS_RXN_Bola, encoded by G-216 or AT1G58080 or AT1G09795 or EG10449.
- (3S)-3-hydroxy-3-methylglutaryl-CoA → Acetoacetate + Acetyl-CoA in the cytosol. _HYDROXYMETHYLGLUTARYL_COA_LYASE_RXN_Bola, encoded by G-9191 or HS04116 or G-12374.
- H2O + 3-Methylglutaconyl-CoA ⇌ (3S)-3-hydroxy-3-methylglutaryl-CoA in the cytosol. _METHYLGLUTACONYL_COA_HYDRATASE_RXN_Bola, encoded by HS07490 or G-12377 or G-43710.
- UDP-3-O-(3-hydroxytetradecanoyl)-N-acetylglucosamine + H2O → UDP-3-O-[(3R)-3-hydroxytetradecanoyl]-alpha-D-glucosamine + Acetate in the cytosol. _UDPACYLGLCNACDEACETYL_RXN_Bola, encoded by EG10265.
- H2O + UDP-2,3-bis(3-hydroxytetradecanoyl)glucosamine → 2 PROTON cy + 2,3-Bis(3-hydroxytetradecanoyl)-beta-D-glucosaminyl 1-phosphate + UMP in the cytosol. _LIPIDXSYNTHESIS_RXN_Bola, encoded by G-55034 or G-55035 or EG12666.
- 5-Phospho-alpha-D-ribose 1-diphosphate + Orotate ⇌ Orotidine 5'-phosphate + Diphosphate in the cytosol. _OROPRIBTRANS_RXN_Bola, encoded by AT3G54470 or BSU15560 or YML106W or YMR271C or EG10808.
- (9-D-Ribosylxanthine)-5'-phosphate + H2O → Xanthosine + Phosphate in the cytosol. _XMPXAN_RXN_Bola, encoded by HS01216 or HS05981.
- Octadecanoate (n-C18:0) + CoA + ATP ⇌ Stearoyl-CoA (n-C18:0CoA) + AMP + Diphosphate in the cytosol. _RXN_16380_Bola, no gene assigned.
- (2S,3S,4R,5R,6R)-5-acetamido-6-({[({[(2R,3S,4R,5R)-5-(2,4-dioxo-3,4-dihydropyrimidin-1(2H)-yl)-3,4-dihydroxytetrahydrofuran-2-yl]methoxy}phosphinato)oxy]phosphinato}oxy)-3,4-dihydroxytetrahydro-2H-pyran-2-carboxylate ⇌ DZOGQXKQLXAPND-ALERELDYSA-N in the cytosol. _RXN_16259_Bola, encoded by G-10027.
- Urate + O2 + H2O ⇌ 5-Hydroxyisourate + Hydrogen peroxide in the cytosol. _URATE_OXIDASE_RXN_Bola, encoded by G-10284.
- 5-Hydroxyisourate + H2O → 5-Hydroxy-2-oxo-4-ureido-2,5-dihydro-1H-imidazole-5-carboxylate + PROTON cy in the cytosol. _35217_RXN_Bola, encoded by G-10283 or AT5G58220 or G-17773 or G7058.
- 1.5e-06 Octadecanoate (n-C18:0) → FAME in the cytosol. _BM_FAME_Bola, no gene assigned.